Methane metabolism in Aeromonas dhakensis 173
Subsystem of AGORA2 Aeromonas dhakensis 173, a genome-scale metabolic model of Aeromonas dhakensis 173, version 2.01. It holds 4 reactions and 2 genes.

reaction | equation | compartment | EC | gene rule | PMID
FALDGAT: alpha,beta-Dihydroxyethyl-TPP:formaldehyde glycolaldehydetransferase | alpha,beta-Dihydroxyethyl-ThDP + formaldehyde ⇌ glycerone + H+ + Thiamine diphosphate | cytosol | - | WP_017779937.1 | -
X5PGAT: D-Xylulose-5-phosphate:formaldehyde glycolaldehydetransferase | formaldehyde + D-xylulose 5-phosphate(2-) ⇌ glycerone + Glyceraldehyde 3-phosphate | cytosol | - | WP_017779937.1 | -
FALDH2: formaldehyde dehydrogenase | hydroxymethylglutathione + NAD+ ⇌ S-formylglutathionate(1-) + H+ + NADH | cytosol | 1.1.1, 1.1.1.284 | F879_RS0102800 | -
SHMGTyOX: S-(hydroxymethyl)glutathione:NADP+ oxidoreductase | S-(hydroxymethyl)glutathione(1-) + NADP+ ⇌ S-formylglutathionate(1-) + H+ + NADPH | cytosol | 1.1.1.284 | F879_RS0102800 | -